Cardiolipin Biosynthesis CL(i-14:0/19:0/24:0/25:0) (SMP0710741)

Organism: Rattus norvegicus
Category: Metabolite Pathway / Metabolic
Propagated by homology from SMP0245696

Summary:
Cardiolipin (CL) is an important component of the inner mitochondrial membrane where it constitutes about 20% of the total lipid composition. It is essential for the optimal function of numerous enzymes that are involved in mitochondrial energy metabolism (Wikipedia). Cardiolipin biosynthesis occurs mainly in the mitochondria, but there also exists an alternative synthesis route for CDP-diacylglycerol that takes place in the endoplasmic reticulum. This second route may supplement this pathway. All membrane-localized enzymes are coloured dark green in the image. First, dihydroxyacetone phosphate (or glycerone phosphate) from glycolysis is used by the cytosolic enzyme glycerol-3-phosphate dehydrogenase [NAD(+)] to synthesize sn-glycerol 3-phosphate. Second, the mitochondrial outer membrane enzyme glycerol-3-phosphate acyltransferase esterifies an acyl-group to the sn-1 position of sn-glycerol 3-phosphate to form 1-acyl-sn-glycerol 3-phosphate (lysophosphatidic acid or LPA). Third, the enzyme 1-acyl-sn-glycerol-3-phosphate acyltransferase converts LPA into phosphatidic acid (PA or 1,2-diacyl-sn-glycerol 3-phosphate) by esterifying an acyl-group to the sn-2 position of the glycerol backbone. PA is then transferred to the inner mitochondrial membrane to continue cardiolipin synthesis. Fourth, magnesium-dependent phosphatidate cytidylyltransferase catalyzes the conversion of PA into CDP-diacylglycerol. Fifth, CDP-diacylglycerol--glycerol-3-phosphate 3-phosphatidyltransferase synthesizes phosphatidylglycerophosphate (PGP). Sixth, phosphatidylglycerophosphatase and protein-tyrosine phosphatase dephosphorylates PGP to form phosphatidylglycerol (PG). Last, cardiolipin synthase catalyzes the synthesis of cardiolipin by transferring a phosphatidyl group from a second CDP-diacylglycerol to PG. It requires a divalent metal cation cofactor.

References:
PMID 15057822, PMID 22673903, PMID 15489334, PMID 15632090